One subsystem of Lactobacillus sp. UMNPBX4 (Tjmoutinho/Lactobacillus), a genome-scale metabolic model of Lactobacillus sp. UMNPBX4: 4 reactions and 2 genes.
The model file names no subsystems; reactions are grouped by the subsystem or pathway that their identifiers have in BiGG, VMH, KEGG or MetaCyc, so a group may be only a fragment of its pathway.

reaction | equation | compartment | EC | gene rule | PMID
L-Isoleucine:2-oxoglutarate aminotransferase | 2-Oxoglutarate + L-Isoleucine ⇌ L-Glutamate + 3MOP | cytosol | 2.6.1.42 | 2042043_._3_._peg_._197 | -
L-Valine:2-oxoglutarate aminotransferase | 2-Oxoglutarate + L-Valine ⇌ L-Glutamate + 3-Methyl-2-oxobutanoate | cytosol | 2.6.1.42, 2.6.1.6 | 2042043_._3_._peg_._197 | -
L-Leucine:2-oxoglutarate aminotransferase | 2-Oxoglutarate + L-Leucine ⇌ L-Glutamate + 4MOP | cytosol | 2.6.1.42, 2.6.1.6, 2.6.1.67 | 2042043_._3_._peg_._197 | -
acetyl-CoA:propanoyl-CoA 2-C-acetyltransferase | Acetyl-CoA + Propionyl-CoA ⇌ CoA + 2-Methylacetoacetyl-CoA | cytosol | 2.3.1.16, 2.3.1.9 | 2042043_._3_._peg_._1597 | -

Genes: 2042043_._3_._peg_._197, 2042043_._3_._peg_._1597

Subsystem: Valine, leucine and isoleucine degradation